LF_bin_17_pep (JianfengLiu1/Biohydrogen_GEMs_iMeta): Glycine and Serine Metabolism
Organism: an organism or community that the file does not name
6 reactions and 4 genes.
The model file names no subsystems; reactions are grouped by the subsystem or pathway that their identifiers have in BiGG, VMH, KEGG or MetaCyc, so a group may be only a fragment of its pathway.

1. Homoserine dehydrogenase  NADH   irreversible, EC 1.1.1.3
   L-Aspartate 4-semialdehyde + H+ + NADH -> L-Homoserine + NAD+  (cytosol)
   Genes: LF_bin_17_GM000950

2. Phosphoglycerate dehydrogenase, EC 1.1.1.95
   3-Phospho-D-glycerate + NAD+ -> 3-Phosphohydroxypyruvate + H+ + NADH  (cytosol)
   Genes: LF_bin_17_GM001574

3. Phosphoserine transaminase, EC 2.6.1.52
   3-Phosphohydroxypyruvate + L-Glutamate -> 2-Oxoglutarate + O-Phospho-L-serine  (cytosol)

4. Phosphoserine phosphatase (L-serine), EC 3.1.3.3
   H2O + O-Phospho-L-serine -> Phosphate + L-Serine  (cytosol)
   Genes: LF_bin_17_GM000059

5. Glycine hydroxymethyltransferase, reversible, EC 2.1.2.1
   L-Serine + 5,6,7,8-Tetrahydrofolate <-> Glycine + H2O + 5,10-Methylenetetrahydrofolate  (cytosol)
   Genes: LF_bin_17_GM001330

6. Glycine C-acetyltransferase, EC 2.3.1.29, 2.3.1.37
   Acetyl-CoA + Glycine <-> L-2-Amino-3-oxobutanoate + CoA  (cytosol)

Genes: LF_bin_17_GM001330, LF_bin_17_GM000950, LF_bin_17_GM001574, LF_bin_17_GM000059